Cardiolipin Biosynthesis CL(a-13:0/i-21:0/i-17:0/a-21:0)[rac] (SMP0529255)

Organism: Mus musculus
Category: Metabolite Pathway / Metabolic

Description:
Cardiolipin (CL) is an important component of the inner mitochondrial membrane where it constitutes about 20% of the total lipid composition. It is essential for the optimal function of numerous enzymes that are involved in mitochondrial energy metabolism (Wikipedia). Cardiolipin biosynthesis occurs mainly in the mitochondria, but there also exists an alternative synthesis route for CDP-diacylglycerol that takes place in the endoplasmic reticulum. This second route may supplement this pathway. All membrane-localized enzymes are coloured dark green in the image. First, dihydroxyacetone phosphate (or glycerone phosphate) from glycolysis is used by the cytosolic enzyme glycerol-3-phosphate dehydrogenase [NAD(+)] to synthesize sn-glycerol 3-phosphate. Second, the mitochondrial outer membrane enzyme glycerol-3-phosphate acyltransferase esterifies an acyl-group to the sn-1 position of sn-glycerol 3-phosphate to form 1-acyl-sn-glycerol 3-phosphate (lysophosphatidic acid or LPA). Third, the enzyme 1-acyl-sn-glycerol-3-phosphate acyltransferase converts LPA into phosphatidic acid (PA or 1,2-diacyl-sn-glycerol 3-phosphate) by esterifying an acyl-group to the sn-2 position of the glycerol backbone. PA is then transferred to the inner mitochondrial membrane to continue cardiolipin synthesis. Fourth, magnesium-dependent phosphatidate cytidylyltransferase catalyzes the conversion of PA into CDP-diacylglycerol. Fifth, CDP-diacylglycerol--glycerol-3-phosphate 3-phosphatidyltransferase synthesizes phosphatidylglycerophosphate (PGP). Sixth, phosphatidylglycerophosphatase and protein-tyrosine phosphatase dephosphorylates PGP to form phosphatidylglycerol (PG). Last, cardiolipin synthase catalyzes the synthesis of cardiolipin by transferring a phosphatidyl group from a second CDP-diacylglycerol to PG. It requires a divalent metal cation cofactor.

Proteins:
Glycerol-3-phosphate dehydrogenase [NAD(+)], cytoplasmic (Gpd1, P13707); Glycerol-3-phosphate dehydrogenase [NAD(+)], cytoplasmic (Gpd1, Q5DTS5); 1-Acyl-sn-glycerol-3-phosphate acyltransferase epsilon (Agpat5, Q9D1E8); 1-acyl-sn-glycerol-3-phosphate acyltransferase epsilon (Agpat5, Q8CGN6); Phosphatidate cytidylyltransferase 2 (Cds2, Q99L43); Phosphatidate cytidylyltransferase 2 (Cds2, Q6NSU1); CDP-diacylglycerol--glycerol-3-phosphate 3-phosphatidyltransferase, mitochondrial (Pgs1, Q8BHF7); CDP-diacylglycerol--glycerol-3-phosphate 3-phosphatidyltransferase, mitochondrial (Pgs1, Q8R4R7); Phosphatidylglycerophosphatase and protein-tyrosine phosphatase 1 (Ptpmt1, Q66GT5); Phosphatidylglycerophosphatase and protein-tyrosine phosphatase 1 (Ptpmt1, Q9D622); Glycerol-3-phosphate acyltransferase; Cardiolipin synthase

Genes in the diagram:
Gpam, Crls1

Metabolites:
Anteisotridecanoyl-CoA; CDP-DG(a-13:0/i-21:0); CDP-DG(i-17:0/a-21:0); Coenzyme A; Cytidine monophosphate; Cytidine triphosphate; Dihydroxyacetone phosphate; Glycerol 3-phosphate; Hydrogen Ion; Isoheneicosanoyl-CoA; LysoPA(a-13:0/0:0); NAD; NADH; PA(a-13:0/i-21:0); PG(16:0/16:0); PGP(a-13:0/i-21:0); Phosphate; Pyrophosphate; Water

Reactions among these elements:
1. Dihydroxyacetone phosphate + NADH => Glycerol 3-phosphate + NAD; catalyst: Glycerol-3-phosphate dehydrogenase [NAD(+)], cytoplasmic (Gpd1)
2. Anteisotridecanoyl-CoA + Glycerol 3-phosphate => Coenzyme A + LysoPA(a-13:0/0:0); catalyst: Glycerol-3-phosphate acyltransferase
3. LysoPA(a-13:0/0:0) + Isoheneicosanoyl-CoA => PA(a-13:0/i-21:0) + Coenzyme A; catalyst: 1-Acyl-sn-glycerol-3-phosphate acyltransferase epsilon
4. Cytidine triphosphate + PA(a-13:0/i-21:0) => Pyrophosphate + CDP-DG(a-13:0/i-21:0); catalyst: Phosphatidate cytidylyltransferase 2
5. CDP-DG(a-13:0/i-21:0) + Glycerol 3-phosphate => PGP(a-13:0/i-21:0) + Cytidine monophosphate; catalyst: CDP-diacylglycerol--glycerol-3-phosphate 3-phosphatidyltransferase, mitochondrial

References:
PMID 3027100, PMID 3755721, PMID 3015943, PMID 1721057, PMID 16682971, PMID 16141072